AGORA2 Klebsiella pneumoniae subsp pneumoniae KPNIH4: Geraniol degradation
Organism: Klebsiella pneumoniae subsp pneumoniae KPNIH4
3 reactions and 11 genes.
Reactions are grouped by the subsystem they have in other AGORA2 strains.

1. geranyl-diphosphate diphosphate-lyase [(3R)-linalool-forming] (GDPDPL)
   Geranyl diphosphate + H2O <=> (3R)-Linalool + Diphosphate  (cytoplasm)
   Genes: KPNIH4_RS08180 or WP_002898432.1

2. geranial:NAD+ oxidoreductase (GRNLOR)
   H2O + NAD+ + trans-Citral <=> Geranic acid + 2 H+ + NADH  (cytoplasm)
   Genes: KPNIH4_RS21015 or KPNIH4_RS11515 or WP_002920570.1 or WP_002913227.1 or WP_002905425.1

3. 3-hydroxy-5-methylhex-4-enoyl-CoA:NAD+ oxidoreductase (HMHOR)
   3-Hydroxy-5-methylhex-4-enoyl-CoA + NAD+ <=> 5-Methyl-3-oxo-4-hexenoyl-CoA + H+ + NADH  (cytoplasm)
   Genes: WP_071526697.1 or KPNIH4_RS23290 or KPNIH4_RS27465 or KPNIH4_RS06710